Cardiolipin Biosynthesis CL(22:5(7Z,10Z,13Z,16Z,19Z)/14:0/20:2(11Z,14Z)/18:0) (SMP0673665)

Organism: Rattus norvegicus
Category: Metabolite Pathway / Metabolic
Propagated by homology from SMP0229841

Summary
Cardiolipin (CL) is an important component of the inner mitochondrial membrane where it constitutes about 20% of the total lipid composition. It is essential for the optimal function of numerous enzymes that are involved in mitochondrial energy metabolism (Wikipedia). Cardiolipin biosynthesis occurs mainly in the mitochondria, but there also exists an alternative synthesis route for CDP-diacylglycerol that takes place in the endoplasmic reticulum. This second route may supplement this pathway. All membrane-localized enzymes are coloured dark green in the image. First, dihydroxyacetone phosphate (or glycerone phosphate) from glycolysis is used by the cytosolic enzyme glycerol-3-phosphate dehydrogenase [NAD(+)] to synthesize sn-glycerol 3-phosphate. Second, the mitochondrial outer membrane enzyme glycerol-3-phosphate acyltransferase esterifies an acyl-group to the sn-1 position of sn-glycerol 3-phosphate to form 1-acyl-sn-glycerol 3-phosphate (lysophosphatidic acid or LPA). Third, the enzyme 1-acyl-sn-glycerol-3-phosphate acyltransferase converts LPA into phosphatidic acid (PA or 1,2-diacyl-sn-glycerol 3-phosphate) by esterifying an acyl-group to the sn-2 position of the glycerol backbone. PA is then transferred to the inner mitochondrial membrane to continue cardiolipin synthesis. Fourth, magnesium-dependent phosphatidate cytidylyltransferase catalyzes the conversion of PA into CDP-diacylglycerol. Fifth, CDP-diacylglycerol--glycerol-3-phosphate 3-phosphatidyltransferase synthesizes phosphatidylglycerophosphate (PGP). Sixth, phosphatidylglycerophosphatase and protein-tyrosine phosphatase dephosphorylates PGP to form phosphatidylglycerol (PG). Last, cardiolipin synthase catalyzes the synthesis of cardiolipin by transferring a phosphatidyl group from a second CDP-diacylglycerol to PG. It requires a divalent metal cation cofactor.

References
PMID 15057822, PMID 22673903, PMID 15489334, PMID 15632090